iMK_draft06 (jdtibochab/sensitivityAnalysis): Cholesterol Metabolism
Organism: an organism or community that the file does not name
3 reactions and 4 genes.
The model file names no subsystems; reactions are grouped by the subsystem or pathway that their identifiers have in BiGG, VMH, KEGG or MetaCyc, so a group may be only a fragment of its pathway.

1. Hydroxymethylglutaryl-CoA lyase, EC 4.1.3.4
   Hydroxymethylglutaryl CoA C27H39N7O20P3S => Acetyl-CoA + Acetoacetate  (peroxisome/glyoxysome)
   Genes: CylT004574-RA or CylT013177-RA

2. Lathosterol oxidase, EC 1.14.21.6
   H+ + Nicotinamide adenine dinucleotide phosphate - reduced + O2 + 5alpha-Cholest-7-en-3beta-ol => Nicotinamide adenine dinucleotide phosphate + 2 H2O + Cholesta-5,7-dien-3beta-ol  (endoplasmic reticulum)
   Genes: CylT005963-RA

3. Mevalonate kinase (atp), EC 2.7.1.36
   ATP C10H12N5O13P3 + R Mevalonate => H+ + ADP + R 5 Phosphomevalonate  (peroxisome/glyoxysome)
   Genes: CylT019672-RA

Genes: CylT004574-RA, CylT013177-RA, CylT005963-RA, CylT019672-RA